# De Novo Triacylglycerol Biosynthesis TG(16:1(9Z)/20:4(8Z,11Z,14Z,17Z)/22:6(4Z,7Z,10Z,13Z,16Z,19Z)) (SMP0089754, PW090774)

Organism: Rattus norvegicus
Category: Metabolic

## Reactions
1. NADH + Dihydroxyacetone phosphate + Hydrogen Ion => NAD + Glycerol 3-phosphate; enzyme: Glycerol-3-phosphate dehydrogenase [NAD(+)], cytoplasmic (Gpd1l)
2. Palmitoleyl-CoA + Glycerol 3-phosphate => Coenzyme A + LPA(16:1(9Z)/0:0); enzyme: Glycerol-3-phosphate acyltransferase 2, mitochondrial (Gpat2)
3. Transport: LPA(16:1(9Z)/0:0) [Mitochondrial Outer Membrane] => LPA(16:1(9Z)/0:0) [Endoplasmic Reticulum Membrane]
4. LPA(16:1(9Z)/0:0) + Eicosatetraenoyl-CoA => Coenzyme A + PA(16:1(9Z)/20:4(8Z,11Z,14Z,17Z)); enzyme: 1-acylglycerol-3-phosphate O-acyltransferase 1
5. Water + PA(16:1(9Z)/20:4(8Z,11Z,14Z,17Z)) => DG(16:1(9Z)/20:4(8Z,11Z,14Z,17Z)/0:0) + Phosphate; enzyme: Lipin 2
6. Docosahexaenoyl-CoA + DG(16:1(9Z)/20:4(8Z,11Z,14Z,17Z)/0:0) => Coenzyme A + TG(16:1(9Z)/20:4(8Z,11Z,14Z,17Z)/22:6(4Z,7Z,10Z,13Z,16Z,19Z)); enzyme: Diacylglycerol O-acyltransferase (Dgat1)

## Linked pathways
Glycolysis via Dihydroxyacetone phosphate

## Proteins
Glycerol-3-phosphate dehydrogenase [NAD(+)] (Gpd1l, D3ZAP9); Glycerol-3-phosphate acyltransferase 2, mitochondrial (Gpat2, D3ZI76); 1-acylglycerol-3-phosphate O-acyltransferase 1; Lipin 2; Diacylglycerol O-acyltransferase 1 (Dgat1, Q9ERM3)

## Metabolites
Coenzyme A; DG(16:1(9Z)/20:4(8Z,11Z,14Z,17Z)/0:0); Dihydroxyacetone phosphate; Docosahexaenoyl-CoA; Eicosatetraenoyl-CoA; Glycerol 3-phosphate; Hydrogen Ion; LPA(16:1(9Z)/0:0); NAD; NADH; PA(16:1(9Z)/20:4(8Z,11Z,14Z,17Z)); Palmitoleyl-CoA; Phosphate; TG(16:1(9Z)/20:4(8Z,11Z,14Z,17Z)/22:6(4Z,7Z,10Z,13Z,16Z,19Z)); Water

## Description
A triglyceride (TG, triacylglycerol, TAG, or triacylglyceride) is an ester derived from glycerol and three fatty acids. Triglycerides are the main constituents of body fat in humans and other animals, as well as vegetable fat. They are also present in the blood to enable the bidirectional transference of adipose fat and blood glucose from the liver, and are a major component of human skin oils (Wikipedia). De novo biosynthesis of triglycerides is also known as the phosphatidic acid pathway, and it is mainly associated with the liver and adipose tissue. All membrane-localized enzymes are coloured dark green in the image. First, dihydroxyacetone phosphate (or glycerone phosphate) from glycolysis is used by the cytosolic enzyme glycerol-3-phosphate dehydrogenase [NAD(+)] to synthesize sn-glycerol 3-phosphate. Second, the mitochondrial outer membrane enzyme glycerol-3-phosphate acyltransferase esterifies an acyl-group to the sn-1 position of sn-glycerol 3-phosphate to form 1-acyl-sn-glycerol 3-phosphate (lysophosphatidic acid or LPA). The next three steps are localized to the endoplasmic reticulum membrane. The enzyme 1-acyl-sn-glycerol-3-phosphate acyltransferase converts LPA into phosphatidic acid (1,2-diacyl-sn-glycerol 3-phosphate) by esterifying an acyl-group to the sn-2 position of the glycerol backbone. Next, magnesium-dependent phosphatidate phosphatase catalyzes the conversion of phosphatidic acid into diacylglycerol. Last, the enzyme diacylglycerol O-acyltransferase synthesizes triacylglycerol from diacylglycerol and a fatty acyl-CoA.